# Metabolic pathways - Pontibacillus chungwhensis (part 6 of 7)
KEGG pathway pchu01100
Organism: Pontibacillus chungwhensis (Prokaryotes > Bacteria > Bacilli > Pontibacillus)
Projected from a reference pathway through KEGG orthologs, so not all of it need apply to this organism.

Further reactions:
- 2-Oxobutanoate <=> Propanoyl-CoA. 2-Oxobutanoate + CoA <=> Propanoyl-CoA + Formate (R06987, EC 2.3.1.54). Catalysed by formate C-acetyltransferase: pflB.
- 2-Oxobutanoate <=> 2-(alpha-Hydroxypropyl)thiamine diphosphate. 2-Oxobutanoate + Thiamin diphosphate <=> 2-(alpha-Hydroxypropyl)thiamine diphosphate + CO2 (R10996, EC 1.2.4.4). Catalysed by 2-oxoisovalerate dehydrogenase E1 component subunit alpha: QNI29_14055; 2-oxoisovalerate dehydrogenase E1 component subunit beta: QNI29_12965, QNI29_14050.
- 2-(alpha-Hydroxypropyl)thiamine diphosphate <=> Enzyme N6-(S-propyldihydrolipoyl)lysine. 2-(alpha-Hydroxypropyl)thiamine diphosphate + Enzyme N6-(lipoyl)lysine <=> Enzyme N6-(S-propyldihydrolipoyl)lysine + Thiamin diphosphate (R10997, EC 1.2.4.4). Catalysed by 2-oxoisovalerate dehydrogenase E1 component subunit alpha: QNI29_14055; 2-oxoisovalerate dehydrogenase E1 component subunit beta: QNI29_12965, QNI29_14050.
- (S)-3-Methyl-2-oxopentanoic acid <=> L-Isoleucine. L-Isoleucine + NAD+ + H2O <=> (S)-3-Methyl-2-oxopentanoic acid + Ammonia + NADH + H+ (R02196, EC 1.4.1.9). Catalysed by leucine dehydrogenase: bcd.
- (S)-3-Methyl-2-oxopentanoic acid <=> [Dihydrolipoyllysine-residue (2-methylpropanoyl)transferase] S-(2-methylbutanoyl)dihydrolipoyllysine. (S)-3-Methyl-2-oxopentanoic acid + Enzyme N6-(lipoyl)lysine <=> [Dihydrolipoyllysine-residue (2-methylpropanoyl)transferase] S-(2-methylbutanoyl)dihydrolipoyllysine + CO2 (R04225, EC 1.2.4.4). Catalysed by 2-oxoisovalerate dehydrogenase E1 component subunit alpha: QNI29_14055; 2-oxoisovalerate dehydrogenase E1 component subunit beta: QNI29_12965, QNI29_14050.
- (S)-2-Methylbutanoyl-CoA <=> [Dihydrolipoyllysine-residue (2-methylpropanoyl)transferase] S-(2-methylbutanoyl)dihydrolipoyllysine. (S)-2-Methylbutanoyl-CoA + Enzyme N6-(dihydrolipoyl)lysine <=> CoA + [Dihydrolipoyllysine-residue (2-methylpropanoyl)transferase] S-(2-methylbutanoyl)dihydrolipoyllysine (R03174, EC 2.3.1.168). Catalysed by 2-oxoisovalerate dehydrogenase E2 component (dihydrolipoyl transacylase): QNI29_14045.
- D-Fructose <=> D-Fructose 6-phosphate. ATP + D-Fructose <=> ADP + D-Fructose 6-phosphate (R00760, EC 2.7.1.4). Catalysed by fructokinase: QNI29_02540.
- D-Fructose 1-phosphate <=> Glycerone phosphate. D-Fructose 1-phosphate <=> Glycerone phosphate + D-Glyceraldehyde (R02568, EC 4.1.2.13). Catalysed by fructose-bisphosphate aldolase, class I: QNI29_01880; fructose-bisphosphate aldolase, class II: fba.
- D-Fructose 1-phosphate <=> D-Fructose 1,6-bisphosphate. ATP + D-Fructose 1-phosphate <=> ADP + D-Fructose 1,6-bisphosphate (R13203, EC 2.7.1.56). Catalysed by 1-phosphofructokinase: pfkB (QNI29_17495).
- D-Fructose <=> D-Fructose 1-phosphate. Protein N(pi)-phospho-L-histidine + D-Fructose <=> Protein histidine + D-Fructose 1-phosphate (R03232, EC 2.7.1.202). Catalysed by fructose PTS system EIIBC or EIIC component: QNI29_17500.
- beta-D-Glucose <=> beta-D-Glucose 6-phosphate. ATP + beta-D-Glucose <=> ADP + beta-D-Glucose 6-phosphate (R01600, EC 2.7.1.2). Catalysed by glucokinase: QNI29_14425.
- alpha-D-Glucose <=> Dextrin. Dextrin + H2O <=> D-Glucose + Dextrin (R01791, EC 3.2.1.10). Catalysed by oligo-1,6-glucosidase: QNI29_06855, QNI29_07180.
- alpha-D-Glucose 6-phosphate <=> alpha-D-Glucose. Protein N(pi)-phospho-L-histidine + D-Glucose <=> Protein histidine + alpha-D-Glucose 6-phosphate (R02738, EC 2.7.1.199). Catalysed by sugar PTS system EIIA component: QNI29_02525; glucose PTS system EIICBA or EIICB component: ptsG (QNI29_03050), QNI29_03310.
- CTP <=> CMP. CTP + H2O <=> CMP + Diphosphate (R00515, EC 3.6.1.-). Catalysed by nucleoside triphosphate pyrophosphatase: QNI29_15275.
- CMP <=> Cytidine. CMP + H2O <=> Cytidine + Orthophosphate (R00511, EC 3.1.3.5). Catalysed by 5'-nucleotidase: QNI29_04185.
- Cytidine <=> Uridine. Cytidine + H2O <=> Uridine + Ammonia (R01878, EC 3.5.4.5). Catalysed by cytidine deaminase: QNI29_11305.
- Uracil <=> Pseudouridine 5'-phosphate. Uracil + D-Ribose 5-phosphate <=> Pseudouridine 5'-phosphate + H2O (R01055, EC 4.2.1.70). Catalysed by pseudouridylate synthase: QNI29_20655.
- Cytidine <=> Cytosine. Cytidine + Orthophosphate <=> Cytosine + alpha-D-Ribose 1-phosphate (R02296, EC 2.4.2.2). Catalysed by pyrimidine-nucleoside phosphorylase: QNI29_11920.
- CMP <=> Cytidine. ATP + Cytidine <=> ADP + CMP (R00513, EC 2.7.1.48). Catalysed by uridine kinase: QNI29_12700, udk (QNI29_14955).
- CMP <=> Cytidine. UTP + Cytidine <=> UDP + CMP (R00516). Catalysed by uridine kinase: QNI29_12700, udk.
- CMP <=> Cytidine. GTP + Cytidine <=> GDP + CMP (R00517, EC 2.7.1.48). Catalysed by uridine kinase: QNI29_12700, udk.
- CMP <=> Cytidine. dATP + Cytidine <=> dADP + CMP (R01548). Catalysed by uridine kinase: QNI29_12700, udk.
- CMP <=> Cytidine. dGTP + Cytidine <=> dGDP + CMP (R02091). Catalysed by uridine kinase: QNI29_12700, udk.
- CMP <=> Cytidine. dCTP + Cytidine <=> dCDP + CMP (R02371). Catalysed by uridine kinase: QNI29_12700, udk.
- CMP <=> Cytidine. dUTP + Cytidine <=> dUDP + CMP (R02372). Catalysed by uridine kinase: QNI29_12700, udk.
- CDP <=> CMP. ATP + CMP <=> ADP + CDP (R00512, EC 2.7.4.25). Catalysed by CMP/dCMP kinase: cmk (QNI29_11635).
- dUDP <=> dUMP. ATP + dUMP <=> ADP + dUDP (R02098, EC 2.7.4.9). Catalysed by dTMP kinase: tmk.
- dUMP <=> dCMP. dCMP + H2O <=> dUMP + Ammonia (R01663, EC 3.5.4.12). Catalysed by dCMP deaminase: QNI29_14825.
- Glutaryl-CoA <=> Glutaconyl-1-CoA. Glutaryl-CoA + Acceptor <=> Glutaconyl-1-CoA + Reduced acceptor (R05579, EC 1.3.99.32). Catalysed by glutaryl-CoA dehydrogenase (non-decarboxylating): QNI29_10815.
- D-Lysine <=> 6-Amino-2-oxohexanoate. D-Lysine + 2-Oxo acid <=> 6-Amino-2-oxohexanoate + D-Amino acid (R02851, EC 2.6.1.21). Catalysed by D-alanine transaminase: dat.
- L-Serine <=> Dehydroalanine. L-Serine <=> Dehydroalanine + H2O (R00590, EC 4.3.1.17). Catalysed by L-serine dehydratase: sdaAB, sdaAA.
- L-Serine <=> 5,10-Methylenetetrahydromethanopterin. L-Serine + 5,6,7,8-Tetrahydromethanopterin <=> 5,10-Methylenetetrahydromethanopterin + Glycine + H2O (R09099, EC 2.1.2.1). Catalysed by glycine hydroxymethyltransferase: glyA.
- Chitobiose <=> N-Acetyl-D-glucosamine. Chitobiose + H2O <=> 2 N-Acetyl-D-glucosamine (R00022, EC 3.2.1.52). Catalysed by beta-N-acetylhexosaminidase: nagZ (QNI29_05345).
- Uroporphyrinogen I <=> Coproporphyrinogen I. Uroporphyrinogen I <=> Coproporphyrinogen I + 4 CO2 (R04972, EC 4.1.1.37). Catalysed by uroporphyrinogen decarboxylase: hemE.
- Heme <=> Heme O. Heme + H2O + trans,trans-Farnesyl diphosphate <=> Heme O + Diphosphate (R07411, EC 2.5.1.141). Catalysed by heme o synthase: cyoE (QNI29_09290).
- Heme O <=> Heme A. Heme O + H2O + 2 Acceptor <=> Heme A + 2 Reduced acceptor (R07412, EC 1.17.99.9). Catalysed by heme a synthase: QNI29_09285.
- L-Proline <=> Hydroxyproline. L-Proline + 2-Oxoglutarate + Oxygen <=> Hydroxyproline + Succinate + CO2 (R01252, EC 1.14.11.2). Catalysed by prolyl 4-hydroxylase: QNI29_07320.
- Hydroxyproline <=> L-1-Pyrroline-3-hydroxy-5-carboxylate. Hydroxyproline + NAD+ <=> L-1-Pyrroline-3-hydroxy-5-carboxylate + NADH + H+ (R03291, EC 1.5.1.2). Catalysed by pyrroline-5-carboxylate reductase: proC.
- Hydroxyproline <=> L-1-Pyrroline-3-hydroxy-5-carboxylate. Hydroxyproline + NADP+ <=> L-1-Pyrroline-3-hydroxy-5-carboxylate + NADPH + H+ (R03293, EC 1.5.1.2). Catalysed by pyrroline-5-carboxylate reductase: proC.
- alpha-D-Ribose 1-phosphate <=> D-Ribose 5-phosphate (R01057, EC 5.4.2.2, 5.4.2.7). Catalysed by phosphoglucomutase: QNI29_20040; phosphopentomutase: deoB (QNI29_11930).
- UMP <=> UTP. UTP + H2O <=> UMP + Diphosphate (R00662, EC 3.6.1.-). Catalysed by nucleoside triphosphate pyrophosphatase: QNI29_15275.
- UMP <=> Uridine. UMP + H2O <=> Uridine + Orthophosphate (R00963, EC 3.1.3.5). Catalysed by 5'-nucleotidase: QNI29_04185.
- UMP <=> Uracil. UMP + Diphosphate <=> Uracil + 5-Phospho-alpha-D-ribose 1-diphosphate (R00966, EC 2.4.2.9). Catalysed by uracil phosphoribosyltransferase: upp (QNI29_19460); pyrimidine operon attenuation protein / uracil phosphoribosyltransferase: pyrR (QNI29_09610).
- UMP <=> Uridine. UTP + Uridine <=> UDP + UMP (R00967). Catalysed by uridine kinase: QNI29_12700, udk.
- UMP <=> Uridine. GTP + Uridine <=> GDP + UMP (R00968, EC 2.7.1.48). Catalysed by uridine kinase: QNI29_12700, udk.
- UMP <=> Uridine. ITP + Uridine <=> IDP + UMP (R00970). Catalysed by uridine kinase: QNI29_12700, udk.
- UMP <=> Uridine. dGTP + Uridine <=> dGDP + UMP (R01880). Catalysed by uridine kinase: QNI29_12700, udk.
- UMP <=> Uridine. dTTP + Uridine <=> dTDP + UMP (R02097). Catalysed by uridine kinase: QNI29_12700, udk.
- UMP <=> Uridine. dCTP + Uridine <=> dCDP + UMP (R02327). Catalysed by uridine kinase: QNI29_12700, udk.
- UMP <=> Uridine. dUTP + Uridine <=> dUDP + UMP (R02332). Catalysed by uridine kinase: QNI29_12700, udk.
- Thiamin diphosphate <=> Thiamin monophosphate. Thiamin diphosphate + H2O <=> Thiamin monophosphate + Orthophosphate (R00615, EC 3.6.1.-). Catalysed by ribosome biogenesis GTPase / thiamine phosphate phosphatase: rsgA.
- Thiamin diphosphate <=> Thiamin triphosphate. Thiamin diphosphate + ADP <=> Thiamin triphosphate + AMP (R11319, EC 2.7.4.3). Catalysed by adenylate kinase: QNI29_00835.
- Inositol 1-phosphate <=> myo-Inositol. Inositol 1-phosphate + H2O <=> myo-Inositol + Orthophosphate (R01185, EC 3.1.3.25). Catalysed by myo-inositol-1(or 4)-monophosphatase: QNI29_09220.
- Links Menaquinol and Menaquinone. 2 Menaquinol + Oxygen + n H+ <=> 2 Menaquinone + 2 H2O + n H+ (R09492, EC 7.1.1.5). Catalysed by cytochrome aa3-600 menaquinol oxidase subunit II: qoxA (QNI29_13265), coxB (QNI29_19800); cytochrome aa3-600 menaquinol oxidase subunit I: qoxB (QNI29_13260), ctaD (QNI29_19795); cytochrome aa3-600 menaquinol oxidase subunit III: qoxC (QNI29_13255); cytochrome aa3-600 menaquinol oxidase subunit IV: QNI29_13245, qoxD (QNI29_13250).
- Menaquinone <=> Menaquinol. Menaquinone + H+ + NADH <=> Menaquinol + NAD+ (R02964, EC 1.6.5.2). Catalysed by NAD(P)H dehydrogenase (quinone): wrbA (QNI29_04285).
- 2-Polyprenyl-6-methoxy-1,4-benzoquinone <=> 2-Polyprenyl-3-methyl-6-methoxy-1,4-benzoquinone. 2-Polyprenyl-6-methoxy-1,4-benzoquinone + S-Adenosyl-L-methionine <=> 2-Polyprenyl-3-methyl-6-methoxy-1,4-benzoquinone + S-Adenosyl-L-homocysteine (R08774). Catalysed by demethylmenaquinone methyltransferase / 2-methoxy-6-polyprenyl-1,4-benzoquinol methylase: QNI29_11550.
- Links Ubiquinol and Ubiquinone. 2 Ubiquinol + Oxygen + 4 H+ <=> 2 Ubiquinone + 2 H2O + 4 H+ (R11325, EC 7.1.1.7). Catalysed by cytochrome bd ubiquinol oxidase subunit I: QNI29_09090, QNI29_20000; cytochrome bd ubiquinol oxidase subunit II: QNI29_09095, QNI29_20005.
- L-Homocysteine <=> Hydrogen sulfide. L-Homocysteine + H2O <=> Hydrogen sulfide + Ammonia + 2-Oxobutanoate (R01283, EC 4.4.1.2). Catalysed by cystathionine gamma-lyase / homocysteine desulfhydrase: QNI29_02085.
- L-Homocysteine <=> L-Methionine. S-Methyl-L-methionine + L-Homocysteine <=> 2 L-Methionine (R11063, EC 2.1.1.10). Catalysed by homocysteine S-methyltransferase: mmuM (QNI29_07375).
- meso-2,6-Diaminoheptanedioate <=> UDP-N-acetylmuramoyl-L-alanyl-gamma-D-glutamyl-meso-2,6-diaminopimelate. ATP + UDP-N-acetylmuramoyl-L-alanyl-D-glutamate + meso-2,6-Diaminoheptanedioate <=> ADP + Orthophosphate + UDP-N-acetylmuramoyl-L-alanyl-gamma-D-glutamyl-meso-2,6-diaminopimelate (R02788, EC 6.3.2.13). Catalysed by UDP-N-acetylmuramoyl-L-alanyl-D-glutamate--2,6-diaminopimelate ligase: QNI29_07650, QNI29_09490, QNI29_10690.
- UDP-N-acetylmuramoyl-L-alanyl-gamma-D-glutamyl-meso-2,6-diaminopimelate <=> UDP-N-acetylmuramoyl-L-alanyl-D-glutamyl-6-carboxy-L-lysyl-D-alanyl-D-alanine. ATP + UDP-N-acetylmuramoyl-L-alanyl-gamma-D-glutamyl-meso-2,6-diaminopimelate + D-Alanyl-D-alanine <=> ADP + Orthophosphate + UDP-N-acetylmuramoyl-L-alanyl-D-glutamyl-6-carboxy-L-lysyl-D-alanyl-D-alanine (R04617, EC 6.3.2.10). Catalysed by UDP-N-acetylmuramoyl-tripeptide--D-alanyl-D-alanine ligase: murF (QNI29_09495).
- UDP-N-acetylmuramoyl-L-alanyl-D-glutamyl-6-carboxy-L-lysyl-D-alanyl-D-alanine <=> Undecaprenyl-diphospho-N-acetylmuramoyl-L-alanyl-D-glutamyl-meso-2,6-diaminopimeloyl-D-alanyl-D-alanine. UDP-N-acetylmuramoyl-L-alanyl-D-glutamyl-6-carboxy-L-lysyl-D-alanyl-D-alanine + di-trans,poly-cis-Undecaprenyl phosphate <=> UMP + Undecaprenyl-diphospho-N-acetylmuramoyl-L-alanyl-D-glutamyl-meso-2,6-diaminopimeloyl-D-alanyl-D-alanine (R05630, EC 2.7.8.13). Catalysed by phospho-N-acetylmuramoyl-pentapeptide-transferase: mraY (QNI29_09500).
- Undecaprenyl-diphospho-N-acetylmuramoyl-L-alanyl-D-glutamyl-meso-2,6-diaminopimeloyl-D-alanyl-D-alanine <=> Undecaprenyl-diphospho-N-acetylmuramoyl-(N-acetylglucosamine)-L-alanyl-D-glutamyl-meso-2,6-diaminopimeloyl-D-alanyl-D-alanine. Undecaprenyl-diphospho-N-acetylmuramoyl-L-alanyl-D-glutamyl-meso-2,6-diaminopimeloyl-D-alanyl-D-alanine + UDP-N-acetyl-alpha-D-glucosamine <=> Undecaprenyl-diphospho-N-acetylmuramoyl-(N-acetylglucosamine)-L-alanyl-D-glutamyl-meso-2,6-diaminopimeloyl-D-alanyl-D-alanine + UDP (R05032, EC 2.4.1.227). Catalysed by UDP-N-acetylglucosamine--N-acetylmuramyl-(pentapeptide) pyrophosphoryl-undecaprenol N-acetylglucosamine transferase: QNI29_03805.
- Sucrose <=> D-Glucose + D-Fructose. Sucrose + H2O <=> D-Fructose + D-Glucose (R00801, EC 3.2.1.10, 3.2.1.20, 3.2.1.26). Catalysed by oligo-1,6-glucosidase: QNI29_06855, QNI29_07180; alpha-glucosidase: QNI29_04815, QNI29_12155, QNI29_13790, QNI29_18255; beta-fructofuranosidase: QNI29_02545, QNI29_05570.
- alpha,alpha'-Trehalose 6-phosphate <=> D-Glucose. H2O + alpha,alpha'-Trehalose 6-phosphate <=> D-Glucose + D-Glucose 6-phosphate (R00837, EC 3.2.1.93). Catalysed by trehalose-6-phosphate hydrolase: treC (QNI29_17605).
- Cellobiose <=> D-Glucose. Cellobiose + H2O <=> 2 D-Glucose (R00306, EC 3.2.1.21). Catalysed by beta-glucosidase: QNI29_07765.
- Cellodextrin <=> Cellobiose. Cellodextrin + (n-2) H2O <=> (n-2) D-Glucose + Cellobiose (R02887, EC 3.2.1.21). Catalysed by beta-glucosidase: QNI29_07765.
- beta-D-Glucoside <=> D-Glucose. beta-D-Glucoside + H2O <=> D-Glucose + ROH (R03527, EC 3.2.1.21). Catalysed by beta-glucosidase: QNI29_07765.
- D-Glucuronolactone <=> D-Glucarate. D-Glucuronolactone + NAD+ + 2 H2O <=> D-Glucarate + NADH + H+ (R02957, EC 1.2.1.3). Catalysed by aldehyde dehydrogenase (NAD+): QNI29_02240, QNI29_12095, QNI29_13630, QNI29_13960.
- 2,5-Dioxopentanoate <=> 2-Oxoglutarate. 2,5-Dioxopentanoate + NAD+ + H2O <=> 2-Oxoglutarate + NADH + H+ (R11768, EC 1.2.1.-). Catalysed by alpha-ketoglutaric semialdehyde dehydrogenase: QNI29_10840.
- O-Succinyl-L-homoserine <=> 2-Oxobutanoate. O-Succinyl-L-homoserine + H2O <=> 2-Oxobutanoate + Succinate + Ammonia (R00999, EC 2.5.1.48). Catalysed by cystathionine gamma-synthase: QNI29_07830.
- O-Succinyl-L-homoserine <=> L-Homocysteine. O-Succinyl-L-homoserine + Hydrogen sulfide <=> L-Homocysteine + Succinate (R01288, EC 2.5.1.48). Catalysed by cystathionine gamma-synthase: QNI29_07830.
- Indole-3-acetaldehyde <=> Indole-3-acetate. Indole-3-acetaldehyde + NAD+ + H2O <=> Indole-3-acetate + NADH + H+ (R02678, EC 1.2.1.3). Catalysed by aldehyde dehydrogenase (NAD+): QNI29_02240, QNI29_12095, QNI29_13630, QNI29_13960.
- L-Formylkynurenine <=> Formylanthranilate. L-Formylkynurenine + H2O <=> Formylanthranilate + L-Alanine (R03936, EC 3.7.1.3). Catalysed by kynureninase: kynU.
- Anthranilate <=> L-Kynurenine. L-Kynurenine + H2O <=> Anthranilate + L-Alanine (R00987, EC 3.7.1.3). Catalysed by kynureninase: kynU.
- 3-Hydroxyanthranilate <=> Cinnavalininate. 2 3-Hydroxyanthranilate + 4 Oxygen <=> Cinnavalininate + 2 Superoxide + 2 Hydrogen peroxide + 2 H+ (R02670, EC 1.11.1.21, 1.11.1.6). Catalysed by catalase: QNI29_17180, QNI29_17300; catalase-peroxidase: katG.
- Nicotinate D-ribonucleotide <=> Nicotinate. Nicotinate D-ribonucleotide + Diphosphate + ADP + Orthophosphate <=> Nicotinate + 5-Phospho-alpha-D-ribose 1-diphosphate + ATP + H2O + H+ (R01724, EC 6.3.4.21). Catalysed by nicotinate phosphoribosyltransferase: QNI29_16140.
- Nicotinate D-ribonucleotide <=> Nicotinate D-ribonucleoside. Nicotinate D-ribonucleotide + H2O <=> Nicotinate D-ribonucleoside + Orthophosphate (R03346, EC 3.1.3.5). Catalysed by 5'-nucleotidase: QNI29_04185.
- Nicotinate D-ribonucleoside <=> Nicotinate. Nicotinate D-ribonucleoside + Orthophosphate <=> Nicotinate + alpha-D-Ribose 1-phosphate + H+ (R02295, EC 2.4.2.1). Catalysed by purine-nucleoside phosphorylase: QNI29_11925; purine-nucleoside phosphorylase: deoD.
- NAD+ <=> NADP+. ATP + NAD+ <=> ADP + NADP+ (R00104, EC 2.7.1.23). Catalysed by NAD+ kinase: QNI29_05100, QNI29_15990.
- NAD+ <=> Nicotinamide. NAD+ + Histone N6-acetyl-L-lysine + H2O <=> Nicotinamide + Histone-L-lysine + O-Acetyl-ADP-ribose + H+ (R10633, EC 2.3.1.286). Catalysed by NAD-dependent protein deacetylase/lipoamidase: QNI29_08735.
- NAD+ <=> Nicotinamide. NAD+ + Protein N6-acetyl-L-lysine + H2O <=> Nicotinamide + Protein lysine + O-Acetyl-ADP-ribose + H+ (R10634, EC 2.3.1.286). Catalysed by NAD-dependent protein deacetylase/lipoamidase: QNI29_08735.
- dGDP <=> dGTP. dGTP + Pyruvate <=> dGDP + Phosphoenolpyruvate (R01858, EC 2.7.1.40). Catalysed by pyruvate kinase: pyk.
- dGDP <=> dGMP. ATP + dGMP <=> ADP + dGDP (R02090, EC 2.7.4.8). Catalysed by guanylate kinase: gmk.
- dCDP <=> dCMP. ATP + dCMP <=> ADP + dCDP (R01665, EC 2.7.4.25). Catalysed by CMP/dCMP kinase: cmk.
- 4-Methyl-2-oxopentanoate <=> L-Leucine. L-Leucine + H2O + NAD+ <=> 4-Methyl-2-oxopentanoate + Ammonia + NADH + H+ (R01088, EC 1.4.1.9). Catalysed by leucine dehydrogenase: bcd.
- Links Enzyme N6-(lipoyl)lysine + 4-Methyl-2-oxopentanoate and [Dihydrolipoyllysine-residue (2-methylpropanoyl)transferase] S-(3-methylbutanoyl)dihydrolipoyllysine. 4-Methyl-2-oxopentanoate + Enzyme N6-(lipoyl)lysine <=> [Dihydrolipoyllysine-residue (2-methylpropanoyl)transferase] S-(3-methylbutanoyl)dihydrolipoyllysine + CO2 (R01702, EC 1.2.4.4). Catalysed by 2-oxoisovalerate dehydrogenase E1 component subunit alpha: QNI29_14055; 2-oxoisovalerate dehydrogenase E1 component subunit beta: QNI29_12965, QNI29_14050.
- L-Alanine <=> Pyruvate. L-Alanine + NAD+ + H2O <=> Pyruvate + Ammonia + NADH + H+ (R00396, EC 1.4.1.1). Catalysed by alanine dehydrogenase: ald (QNI29_15930), ald (QNI29_17550).
- L-Alanine <=> D-Alanine (R00401, EC 5.1.1.1). Catalysed by alanine racemase: alr (QNI29_01455), alr (QNI29_17555).
- 2,3-Dihydroxytoluene <=> 2-Hydroxy-6-keto-2,4-heptadienoate. 2,3-Dihydroxytoluene + Oxygen <=> 2-Hydroxy-6-keto-2,4-heptadienoate (R04089, EC 1.13.11.2). Catalysed by catechol 2,3-dioxygenase: QNI29_13115.
- N(omega)-Hydroxyarginine <=> Nitric oxide. 2 N(omega)-Hydroxyarginine + Reduced flavodoxin + 2 Oxygen <=> 2 L-Citrulline + 2 Nitric oxide + Oxidized flavodoxin + 2 H2O (R11713, EC 1.14.14.47). Catalysed by nitric-oxide synthase, bacterial: QNI29_10930.
- D-Arginine <=> 5-Guanidino-2-oxopentanoate. D-Arginine + 2-Oxo acid <=> 5-Guanidino-2-oxopentanoate + D-Amino acid (R02924, EC 2.6.1.21). Catalysed by D-alanine transaminase: dat.
- L-Arginine <=> N(omega)-Hydroxyarginine. 2 L-Arginine + 2 Reduced flavodoxin + 2 Oxygen <=> 2 N(omega)-Hydroxyarginine + 2 Oxidized flavodoxin + 2 H2O (R11712, EC 1.14.14.47). Catalysed by nitric-oxide synthase, bacterial: QNI29_10930.
- L-Citrulline <=> L-Arginine. 2 L-Arginine + 3 Reduced flavodoxin + 4 Oxygen <=> 2 L-Citrulline + 2 Nitric oxide + 3 Oxidized flavodoxin + 4 H2O (R11711, EC 1.14.14.47). Catalysed by nitric-oxide synthase, bacterial: QNI29_10930.
- Indole <=> L-Tryptophan. L-Serine + Indole <=> L-Tryptophan + H2O (R00674, EC 4.2.1.20). Catalysed by tryptophan synthase alpha chain: trpA; tryptophan synthase beta chain: trpB.
- Pyridoxamine phosphate <=> Pyridoxamine. ATP + Pyridoxamine <=> ADP + Pyridoxamine phosphate (R02493, EC 2.7.1.35). Catalysed by pyridoxine kinase: thiD.
- D-Gluconic acid <=> 6-Phospho-D-gluconate. ATP + D-Gluconic acid <=> ADP + 6-Phospho-D-gluconate (R01737, EC 2.7.1.12). Catalysed by gluconokinase: gntK (QNI29_05420).
- O-Phospho-L-serine <=> L-Cysteine. O-Phospho-L-serine + Hydrogen sulfide <=> L-Cysteine + Orthophosphate (R07274, EC 2.5.1.47). Catalysed by cysteine synthase: cysK.
- Thiamine <=> 5-(2-Hydroxyethyl)-4-methylthiazole + 4-Amino-5-hydroxymethyl-2-methylpyrimidine. Thiamine + H2O <=> 4-Amino-5-hydroxymethyl-2-methylpyrimidine + 5-(2-Hydroxyethyl)-4-methylthiazole + H+ (R02133, EC 3.5.99.2). Catalysed by thiaminase (transcriptional activator TenA): tenA (QNI29_07905).
- 4-Amino-5-aminomethyl-2-methylpyrimidine <=> 4-Amino-5-hydroxymethyl-2-methylpyrimidine. 4-Amino-5-aminomethyl-2-methylpyrimidine + H2O <=> 4-Amino-5-hydroxymethyl-2-methylpyrimidine + Ammonia (R09993, EC 3.5.99.2). Catalysed by thiaminase (transcriptional activator TenA): tenA.
- Thymine <=> Thymidine. Thymidine + Orthophosphate <=> Thymine + 2-Deoxy-D-ribose 1-phosphate (R01570, EC 2.4.2.2). Catalysed by pyrimidine-nucleoside phosphorylase: QNI29_11920.
- Thymidine <=> dTMP. ATP + Thymidine <=> ADP + dTMP (R01567, EC 2.7.1.21). Catalysed by thymidine kinase: QNI29_19555.
- dTTP <=> dTMP. dTTP + H2O <=> dTMP + Diphosphate (R11323, EC 3.6.1.-). Catalysed by nucleoside triphosphate pyrophosphatase: QNI29_15275.
- Thymidine <=> dTMP. dTMP + H2O <=> Thymidine + Orthophosphate (R01569, EC 3.1.3.5). Catalysed by 5'-nucleotidase: QNI29_04185.
- 3-Hydroxypimeloyl-CoA <=> 3-Oxopimeloyl-CoA. 3-Hydroxypimeloyl-CoA + NAD+ <=> 3-Oxopimeloyl-CoA + NADH + H+ (R05305, EC 1.1.1.35). Catalysed by 3-hydroxyacyl-CoA dehydrogenase: QNI29_17155.
- 3-Oxopimeloyl-CoA <=> Glutaryl-CoA. 3-Oxopimeloyl-CoA + CoA <=> Glutaryl-CoA + Acetyl-CoA (R05586, EC 2.3.1.16). Catalysed by acetyl-CoA acyltransferase: QNI29_17150.
- Biotin <=> Biotinyl-5'-AMP. ATP + Biotin <=> Diphosphate + Biotinyl-5'-AMP (R01074, EC 6.3.4.15). Catalysed by BirA family transcriptional regulator, biotin operon repressor / biotin---[acetyl-CoA-carboxylase] ligase: QNI29_11420.
- Biotinyl-5'-AMP <=> Holo-[carboxylase]. Biotinyl-5'-AMP + Apo-[carboxylase] <=> AMP + Holo-[carboxylase] (R05145, EC 6.3.4.15). Catalysed by BirA family transcriptional regulator, biotin operon repressor / biotin---[acetyl-CoA-carboxylase] ligase: QNI29_11420.
- Starch <=> Dextrin. Starch <=> Dextrin + Maltose (R02112, EC 3.2.1.133). Catalysed by cyclomaltodextrinase / maltogenic alpha-amylase / neopullulanase: QNI29_04790.
- Cyclomaltodextrin <=> Maltodextrin. Cyclomaltodextrin + H2O <=> Maltodextrin (R03122, EC 3.2.1.54). Catalysed by cyclomaltodextrinase / maltogenic alpha-amylase / neopullulanase: QNI29_04790.
- Maltodextrin <=> Maltose. Maltodextrin + H2O <=> Maltose (R11262, EC 3.2.1.133). Catalysed by cyclomaltodextrinase / maltogenic alpha-amylase / neopullulanase: QNI29_04790.
- Maltose <=> D-Glucose. Maltose + H2O <=> 2 D-Glucose (R00028, EC 3.2.1.20). Catalysed by alpha-glucosidase: QNI29_04815, QNI29_12155, QNI29_13790, QNI29_18255.
- Maltose <=> D-Glucose. Maltose + Orthophosphate <=> D-Glucose + beta-D-Glucose 1-phosphate (R01555, EC 2.4.1.8). Catalysed by maltose phosphorylase: QNI29_04825.
- 4a-Hydroxytetrahydrobiopterin <=> Dihydrobiopterin. 4a-Hydroxytetrahydrobiopterin <=> Dihydrobiopterin + H2O (R04734, EC 4.2.1.96). Catalysed by 4a-hydroxytetrahydrobiopterin dehydratase: QNI29_07975.
- Tetrahydrobiopterin <=> 7,8-Dihydrobiopterin. Tetrahydrobiopterin + NADP+ <=> 7,8-Dihydrobiopterin + NADPH + H+ (R11765, EC 1.5.1.3). Catalysed by dihydrofolate reductase: QNI29_11190.
- Naringenin <=> Naringenin 7-O-beta-D-glucoside. Naringenin 7-O-beta-D-glucoside + H2O <=> Naringenin + beta-D-Glucose (R13081, EC 3.2.1.21). Catalysed by beta-glucosidase: QNI29_07765.
- (2R)-3-Sulfolactate <=> Pyruvate. (2R)-3-Sulfolactate <=> Pyruvate + HSO3- (R07633, EC 4.4.1.24). Catalysed by (2R)-sulfolactate sulfo-lyase subunit alpha: QNI29_17410; (2R)-sulfolactate sulfo-lyase subunit beta: QNI29_17415.
- (S)-4-Hydroxymandelonitrile <=> Dhurrin. Dhurrin + H2O <=> (S)-4-Hydroxymandelonitrile + beta-D-Glucose (R10035, EC 3.2.1.21). Catalysed by beta-glucosidase: QNI29_07765.
- N-Acylsphingosine <=> Glucosylceramide. Glucosylceramide + H2O <=> D-Glucose + N-Acylsphingosine (R01498, EC 3.2.1.45). Catalysed by glucosylceramidase: QNI29_07770.
- Reduced FMN <=> FMN. Reduced FMN + NADP+ <=> FMN + NADPH + H+ (R05706, EC 1.5.1.38). Catalysed by FMN reductase (NADPH): nfsA (QNI29_08740).
- 5-Oxoproline <=> L-Glutamate. ATP + 5-Oxoproline + 2 H2O <=> ADP + Orthophosphate + L-Glutamate (R00251, EC 3.5.2.9). Catalysed by 5-oxoprolinase (ATP-hydrolysing) subunit A: QNI29_19840.
- Propanoate <=> Propanoyl-CoA. ATP + Propanoate + CoA <=> AMP + Diphosphate + Propanoyl-CoA (R00925, EC 6.2.1.1). Catalysed by acetyl-CoA synthetase: acsA, QNI29_02755.
- Propanoate <=> Propanoyl phosphate. ATP + Propanoate <=> ADP + Propanoyl phosphate (R01353, EC 2.7.2.1). Catalysed by acetate kinase: QNI29_15965.
- D-Tagatose 6-phosphate <=> D-Tagatose 1,6-bisphosphate. D-Tagatose 6-phosphate + ATP <=> D-Tagatose 1,6-bisphosphate + ADP (R03236, EC 2.7.1.11). Catalysed by 6-phosphofructokinase 1: pfkA.
- D-Tagatose 6-phosphate <=> D-Tagatose 1,6-bisphosphate. CTP + D-Tagatose 6-phosphate <=> CDP + D-Tagatose 1,6-bisphosphate (R03237, EC 2.7.1.11). Catalysed by 6-phosphofructokinase 1: pfkA.
- D-Tagatose 6-phosphate <=> D-Tagatose 1,6-bisphosphate. UTP + D-Tagatose 6-phosphate <=> UDP + D-Tagatose 1,6-bisphosphate (R03238, EC 2.7.1.11). Catalysed by 6-phosphofructokinase 1: pfkA.
- D-Tagatose 6-phosphate <=> D-Tagatose 1,6-bisphosphate. ITP + D-Tagatose 6-phosphate <=> IDP + D-Tagatose 1,6-bisphosphate (R03239, EC 2.7.1.11). Catalysed by 6-phosphofructokinase 1: pfkA.
- myo-Inositol 4-phosphate <=> myo-Inositol. myo-Inositol 4-phosphate + H2O <=> myo-Inositol + Orthophosphate (R01186, EC 3.1.3.25). Catalysed by myo-inositol-1(or 4)-monophosphatase: QNI29_09220.
- 4-Aminobutyraldehyde <=> 4-Aminobutanoate. 4-Aminobutyraldehyde + NADP+ + H2O <=> 4-Aminobutanoate + NADPH + H+ (R01986, EC 1.2.1.3). Catalysed by aldehyde dehydrogenase (NAD+): QNI29_02240, QNI29_12095, QNI29_13630, QNI29_13960.
- 4-Aminobutyraldehyde <=> 4-Aminobutanoate. 4-Aminobutyraldehyde + NAD+ + H2O <=> 4-Aminobutanoate + NADH + H+ (R02549, EC 1.2.1.3). Catalysed by aldehyde dehydrogenase (NAD+): QNI29_02240, QNI29_12095, QNI29_13630, QNI29_13960.
- Putrescine <=> N-Acetylputrescine. Acetyl-CoA + Putrescine <=> CoA + N-Acetylputrescine (R01154, EC 2.3.1.57). Catalysed by diamine N-acetyltransferase: QNI29_06640.
- 3,4-Dihydroxymandelaldehyde <=> 3,4-Dihydroxyphenylethyleneglycol. 3,4-Dihydroxyphenylethyleneglycol + NAD+ <=> 3,4-Dihydroxymandelaldehyde + NADH + H+ (R04880, EC 1.1.1.1). Catalysed by acetaldehyde dehydrogenase / alcohol dehydrogenase: adhE.
- L-Glutamate 5-semialdehyde <=> L-Glutamate. L-Glutamate 5-semialdehyde + NAD+ + H2O <=> L-Glutamate + NADH + H+ (R00245, EC 1.2.1.88). Catalysed by 1-pyrroline-5-carboxylate dehydrogenase: pruA.
- 3'-Phosphoadenylyl sulfate <=> Adenylyl sulfate. 3'-Phosphoadenylyl sulfate + H2O <=> Adenylyl sulfate + Orthophosphate (R00508, EC 3.1.3.7). Catalysed by bifunctional oligoribonuclease and PAP phosphatase NrnA: QNI29_15880.
- Raffinose <=> Melibiose. Raffinose + H2O <=> Melibiose + D-Fructose (R02410, EC 3.2.1.26). Catalysed by beta-fructofuranosidase: QNI29_02545, QNI29_05570.
- Stachyose <=> D-Gal alpha 1->6D-Gal alpha 1->6D-Glucose. Stachyose + H2O <=> D-Gal alpha 1->6D-Gal alpha 1->6D-Glucose + D-Fructose (R03635, EC 3.2.1.26). Catalysed by beta-fructofuranosidase: QNI29_02545, QNI29_05570.
- sn-Glycerol 3-phosphate <=> Glycerone phosphate. sn-Glycerol 3-phosphate + NAD+ <=> Glycerone phosphate + NADH + H+ (R00842, EC 1.1.1.94). Catalysed by glycerol-3-phosphate dehydrogenase (NAD(P)+): QNI29_11590.
- sn-Glycerol 3-phosphate <=> Glycerone phosphate. sn-Glycerol 3-phosphate + NADP+ <=> Glycerone phosphate + NADPH + H+ (R00844, EC 1.1.1.94). Catalysed by glycerol-3-phosphate dehydrogenase (NAD(P)+): QNI29_11590.
- sn-Glycerol 3-phosphate <=> Glycerol. ATP + Glycerol <=> ADP + sn-Glycerol 3-phosphate (R00847, EC 2.7.1.30). Catalysed by glycerol kinase: glpK (QNI29_17830).
- sn-Glycerol 3-phosphate <=> Glycerone phosphate. sn-Glycerol 3-phosphate + FAD <=> Glycerone phosphate + FADH2 (R00848, EC 1.1.5.3). Catalysed by glycerol-3-phosphate dehydrogenase: QNI29_17825.
- sn-Glycerol 3-phosphate <=> 1-Acyl-sn-glycerol 3-phosphate. Acyl phosphate + sn-Glycerol 3-phosphate <=> 1-Acyl-sn-glycerol 3-phosphate + Orthophosphate (R12241, EC 2.3.1.275). Catalysed by acyl phosphate:glycerol-3-phosphate acyltransferase: plsY (QNI29_10610).
- 1,2-Diacyl-sn-glycerol <=> Phosphatidate. ATP + 1,2-Diacyl-sn-glycerol <=> ADP + Phosphatidate (R02240, EC 2.7.1.107). Catalysed by diacylglycerol kinase (ATP): QNI29_14680; diacylglycerol kinase (ATP): QNI29_02110.
